Mismatch repair - Burkholderia sp. HB1
KEGG pathway buq03430
Organism: Burkholderia sp. HB1 (Prokaryotes > Bacteria > Betaproteobacteria > Burkholderia)
Genes are placed on KEGG's reference pathway by orthology. The organism may not use every step.
Class: Genetic Information Processing > Replication and repair

Genes
  AC233_11435: DNA mismatch repair protein MutS [K03555]
  mutL (AC233_02555): DNA mismatch repair protein [K03572]
  AC233_12525: DNA helicase [K03657; EC 5.6.2.4]
  AC233_13225: ATP-dependent DNA helicase [K03657; EC 5.6.2.4]
  AC233_14470: exodeoxyribonuclease VII large subunit [K03601; EC 3.1.11.6]
  AC233_25175: exodeoxyribonuclease VII small subunit [K03602; EC 3.1.11.6]
  AC233_11685: single-stranded DNA exonuclease [K07462; EC 3.1.-.-]
  AC233_01875: single-stranded DNA-binding protein [K03111]
  dnaE (AC233_04665): DNA polymerase III subunit alpha [K02337; EC 2.7.7.7]
  AC233_00010: DNA polymerase III subunit beta [K02338; EC 2.7.7.7]
  AC233_07485: DNA polymerase III subunit gamma/tau [K02343; EC 2.7.7.7]
  AC233_15350: DNA polymerase III subunit delta [K02340; EC 2.7.7.7]
  AC233_08060: DNA polymerase III subunit delta' [K02341; EC 2.7.7.7]
  AC233_12870: DNA polymerase III subunit epsilon [K02342; EC 2.7.7.7]
  AC233_13845: DNA polymerase III subunit epsilon [K02342; EC 2.7.7.7]
  AC233_03670: DNA polymerase III subunit chi [K02339; EC 2.7.7.7]
  ligA (AC233_09930): NAD-dependent DNA ligase LigA [K01972; EC 6.5.1.2]
